Geraniol degradation in Lactobacillus crispatus
Subsystem of Lactobacillus crispatus strain UMNLC1 (Tjmoutinho/Lactobacillus), a genome-scale metabolic model of Lactobacillus crispatus. It holds 3 reactions and 1 gene.
The model file names no subsystems; reactions are grouped by the subsystem or pathway that their identifiers have in BiGG, VMH, KEGG or MetaCyc, so a group may be only a fragment of its pathway.

1. rxn07875, EC 1.2.1.-, 1.2.1.86
   H2O + NAD + Geranial <=> NADH + 2 H+ + Geranic acid  (cytosol)
   Genes: 47770__SBML_DOTCSBML_DOT__peg_._2185

2. rxn07876, EC 1.2.1.-
   H2O + NAD + (R)-(+)-Citronellal <=> NADH + 2 H+ + Citronellate  (cytosol)
   Genes: 47770__SBML_DOTCSBML_DOT__peg_._2185

3. rxn07885, EC 1.2.1.-
   H2O + NAD + (S)-(-)-Citronellal <=> NADH + 2 H+ + Citronellate  (cytosol)
   Genes: 47770__SBML_DOTCSBML_DOT__peg_._2185